Anaplerotic Reactions in an organism or community that the file does not name
Subsystem of SRR9206235.asm1 (Gibbons-Lab/2021_microbiome_course_data), a genome-scale metabolic model of an organism or community that the file does not name. It holds 4 reactions and 4 genes.
The model file names no subsystems; reactions are grouped by the subsystem or pathway that their identifiers have in BiGG, VMH, KEGG or MetaCyc, so a group may be only a fragment of its pathway.

- L-Malate + NAD+ => CO2 + NADH + Pyruvate in the cytosol. Malic enzyme (NAD) (EC 1.1.1.38, 1.1.1.39), encoded by k141_84_157.
- L-Malate + NADP+ => CO2 + NADPH + Pyruvate in the cytosol. Malic enzyme (NADP) (EC 1.1.1.40), encoded by k141_84_157.
- H2O + Diphosphate => H+ + 2 Phosphate in the cytosol. Inorganic diphosphatase (EC 3.6.1.1), encoded by k141_75_168 or k141_88_210.
- ATP + Oxaloacetate => ADP + CO2 + Phosphoenolpyruvate in the cytosol. Phosphoenolpyruvate carboxykinase (EC 4.1.1.49), encoded by k141_47_64.

Genes: k141_84_157, k141_75_168, k141_88_210, k141_47_64